One subsystem of AGORA2 Streptococcus agalactiae GB00279, a genome-scale metabolic model of Streptococcus agalactiae GB00279, version 2.01: 132 reactions and 43 genes.

1. 14-methyl-hexa-decanoyl-ACP[acyl-carrier-protein] transferase, EC 2.3.1.180
   14-methyl-hexa-decanoyl-ACP + CoA <=> acyl carrier protein + fa12coa,Anteiso-C17:0 CoA Anteisoheptadecanoyl-CoA  (cytosol)
   Genes: fabD or SAG0323_RS121360

2. 2-methylbutanoyl-CoA[acyl-carrier-protein] transferase, EC 2.3.1.180
   2-methylbutanoyl-CoA(4-) + acyl carrier protein <=> 2-methylbutanoyl-ACP,2-methylbutyryl-ACP + CoA  (cytosol)
   Genes: SAG0323_RS121360 or fabD

3. 12-methyl-tetra-decanoyl-ACP[acyl-carrier-protein] transferase, EC 2.3.1.180
   12-methyl-tetra-decanoyl-ACP + CoA <=> acyl carrier protein + fa4coa,Anteiso-C15:0 CoA Anteisopentadecanoyl-CoA  (cytosol)
   Genes: SAG0323_RS121360 or fabD

4. 2-methylpropionyl-CoA[acyl-carrier-protein] transferase, EC 2.3.1.180
   acyl carrier protein + isobutyryl-CoA(4-) <=> 2-methylpropionyl-ACP,isobutyryl-ACP + CoA  (cytosol)
   Genes: SAG0323_RS121360 or fabD

5. 14-methyl-pentadecanoyl-ACP[acyl-carrier-protein] transferase, EC 2.3.1.180
   14-methyl-pentadecanoyl-ACP + CoA <=> acyl carrier protein + fa6coa,Iso-C16:0 CoA Isohexadecanoyl-CoA  (cytosol)
   Genes: SAG0323_RS121360 or fabD

6. 15-methyl-hexa-decanoyl-ACP[acyl-carrier-protein] transferase, EC 2.3.1.180
   15-methyl-hexa-decanoyl-ACP + CoA <=> acyl carrier protein + fa11coa, Iso-C17:0 CoA Isoheptadecanoyl-CoA  (cytosol)
   Genes: SAG0323_RS121360 or fabD

7. 13-methyl-tetra-decanoyl-ACP[acyl-carrier-protein] transferase, EC 2.3.1.180
   13-methyl-tetra-decanoyl-ACP + CoA <=> acyl carrier protein + fa3coa,Iso-C15:0 CoA Isopentadecanoyl-CoA  (cytosol)
   Genes: fabD or SAG0323_RS121360

8. 12-methyl-tridecanoyl-ACP[acyl-carrier-protein] transferase, EC 2.3.1.180
   12-methyl-tridecanoyl-ACP + CoA <=> acyl carrier protein + fa1coa,Iso-C14:0 CoA Isotetradecanoyl-CoA  (cytosol)
   Genes: fabD or SAG0323_RS121360

9. 3-methylbutanoyl-CoA[acyl-carrier-protein] transferase, EC 2.3.1.180
   acyl carrier protein + Isovaleryl-CoA <=> 3-methylbutanoyl-ACP,isovaleryl-ACP + CoA  (cytosol)
   Genes: SAG0323_RS121360 or fabD

10. hexadecanoyl-ACP[acyl-carrier-protein] transferase, EC 2.3.1.180
   CoA + Palmitoyl-ACP (n-C16:0ACP) <=> acyl carrier protein + Palmitoyl-CoA (n-C16:0CoA)  (cytosol)
   Genes: fabD or SAG0323_RS121360

11. stearyl-ACP[acyl-carrier-protein] transferase, EC 2.3.1.180
   CoA + Octadecanoyl-ACP (n-C18:0ACP) <=> acyl carrier protein + Stearoyl-CoA (n-C18:0CoA)  (cytosol)
   Genes: fabD or SAG0323_RS121360

12. tetradecanoyl-ACP[acyl-carrier-protein] transferase, EC 2.3.1.180
   CoA + Myristoyl-ACP (n-C14:0ACP) <=> acyl carrier protein + Tetradecanoyl-CoA (n-C14:0CoA)  (cytosol)
   Genes: SAG0323_RS121360 or fabD

13. myristoyl-1-acylglycerol-3-phosphate O-acyltransferase, EC 2.3.1.51
   1-tetradecanoyl-sn-glycerol 3-phosphate + Tetradecanoyl-CoA (n-C14:0CoA) => CoA + 1,2-ditetradecanoyl-sn-glycerol 3-phosphate  (cytosol)
   Genes: SAG0323_RS112190

14. CDP-diacylglycerol synthetase (n-C14:0), EC 2.7.7.41
   CTP + H+ + 1,2-ditetradecanoyl-sn-glycerol 3-phosphate => CDP-1,2-ditetradecanoylglycerol + Diphosphate  (cytosol)
   Genes: SAG0323_RS115230 or QOR44_RS09075

15. Phosphatidylglycerol synthase (n-C14:0), EC 2.7.8.5
   CDP-1,2-ditetradecanoylglycerol + Glycerol 3-phosphate => CMP + H+ + Phosphatidylglycerophosphate (ditetradecanoyl, n-C14:0)  (cytosol)
   Genes: WP_000239225.1 or SAG0323_RS116745

16. phosphatidylglycerol phosphate phosphatase (n-C14:0), EC 3.1.3.27
   H2O + Phosphatidylglycerophosphate (ditetradecanoyl, n-C14:0) => Phosphatidylglycerol (ditetradecanoyl, n-C14:0) + phosphate  (cytosol)
   Genes: SAG0323_RS119225

17. myristoyl-cardiolipin synthase, EC 2.7.8.-
   2 Phosphatidylglycerol (ditetradecanoyl, n-C14:0) <=> cardiolipin (tetratetradecanoyl, n-C14:0) + Glycerol  (cytosol)
   Genes: SAG0323_RS117770

18. palmitoyl-cardiolipin synthase, EC 2.7.8.-
   2 Phosphatidylglycerol (dihexadecanoyl, n-C16:0) <=> cardiolipin (tetrahexadecanoyl, n-C16:0) + Glycerol  (cytosol)
   Genes: SAG0323_RS117770

19. stearoyl-cardiolipin synthase, EC 2.7.8.-
   2 Phosphatidylglycerol (dioctadecanoyl, n-C18:0) <=> cardiolipin (tetraoctadecanoyl, n-C18:0) + Glycerol  (cytosol)
   Genes: SAG0323_RS117770

20. anteisopentadecanoyl-cardiolipin synthase, EC 2.7.8.-
   2 Phosphatidylglycerol (12-methyl-tetradecanoyl, anteiso-C15) <=> cardiolipin (12-methyl-tetradecanoyl, anteiso-C15) + Glycerol  (cytosol)
   Genes: SAG0323_RS117770

21. anteisoheptadecanoyl-cardiolipin synthase, EC 2.7.8.-
   2 Phosphatidylglycerol (14-methyl-hexadecanoyl, anteiso-C17) <=> cardiolipin (14-methyl-hexadecanoyl, anteiso-C17) + Glycerol  (cytosol)
   Genes: SAG0323_RS117770

22. isotetradecanoyl-cardiolipin synthase, EC 2.7.8.-
   2 Phosphatidylglycerol (12-methyltridecanoyl, iso-C14) <=> cardiolipin (12-methyl-tridecanoyl, iso-C14) + Glycerol  (cytosol)
   Genes: SAG0323_RS117770

23. isopentadecanoyl-cardiolipin synthase, EC 2.7.8.-
   2 Phosphatidylglycerol (13-methyltetradecanoyl, iso-C15) <=> cardiolipin (13-methyl-tetradecanoyl, iso-C15) + Glycerol  (cytosol)
   Genes: SAG0323_RS117770

24. isohexadecanoyl-cardiolipin synthase, EC 2.7.8.-
   2 Phosphatidylglycerol (14-methylpentadecanoyl, iso-C16) <=> cardiolipin (14-methyl-pentadecanoyl, iso-C16) + Glycerol  (cytosol)
   Genes: SAG0323_RS117770

25. isoheptadecanoyl-cardiolipin synthase, EC 2.7.8.-
   2 Phosphatidylglycerol (15-methyl-hexadecanoyl, iso-C17) <=> cardiolipin (15-methyl-hexadecanoyl, iso-C17) + Glycerol  (cytosol)
   Genes: SAG0323_RS117770

26. Glycerol dehydrogenase, EC 1.1.1.6
   Glycerol + NAD+ => glycerone + H+ + NADH  (cytosol)
   Genes: (SAG0323_RS115870 or QOR44_RS09470 or QOR44_RS01865 or SAG0323_RS120570) or (QOR44_RS01865 or SAG0323_RS120570 or QOR44_RS09470 or SAG0323_RS115870)

27. Glycerol Kinase, EC 2.7.1.30
   ATP + Glycerol => ADP + Glycerol 3-phosphate + H+  (cytosol)
   Genes: glpK or SAG0323_RS116155

28. glycerol-3-phosphate acyltransferase (C12:0), EC 2.3.1.15
   Dodecanoyl-ACP (n-C12:0ACP) + Glycerol 3-phosphate => 1-acyl-sn-glycerol 3-phosphate(2-) + acyl carrier protein  (cytosol)
   Genes: WP_001877125.1 or (SAG0323_RS118295 and SAG0323_RS117255)

29. 1-tetradecanoyl-sn-glycerol 3-phosphate O-acyltransferase (n-C12:0), EC 2.3.1.51
   1-acyl-sn-glycerol 3-phosphate(2-) + Dodecanoyl-ACP (n-C12:0ACP) => acyl carrier protein + 1,2-didodecanoyl-sn-glycerol 3-phosphate  (cytosol)
   Genes: SAG0323_RS112190

30. CDP-diacylglycerol synthetase (n-C12:0), EC 2.7.7.41
   CTP + H+ + 1,2-didodecanoyl-sn-glycerol 3-phosphate => CDP-1,2-didodecanoylglycerol + Diphosphate  (cytosol)
   Genes: QOR44_RS09075 or SAG0323_RS115230

31. Phosphatidylglycerol synthase (n-C12:0), EC 2.7.8.5
   CDP-1,2-didodecanoylglycerol + Glycerol 3-phosphate => CMP + H+ + Phosphatidylglycerophosphate (didodecanoyl, n-C12:0)  (cytosol)
   Genes: WP_000239225.1 or SAG0323_RS116745

32. phosphatidylglycerol phosphate phosphatase (n-C14:0), EC 3.1.3.27
   H2O + Phosphatidylglycerophosphate (didodecanoyl, n-C12:0) => Phosphatidylglycerol (didodecanoyl, n-C12:0) + phosphate  (cytosol)
   Genes: SAG0323_RS119225

33. glycerol-3-phosphate acyltransferase (C14:0), EC 2.3.1.15
   Glycerol 3-phosphate + Myristoyl-ACP (n-C14:0ACP) => 1-tetradecanoyl-sn-glycerol 3-phosphate + acyl carrier protein  (cytosol)
   Genes: WP_001877125.1 or (SAG0323_RS117255 and SAG0323_RS118295)

34. 1-tetradecanoyl-sn-glycerol 3-phosphate O-acyltransferase (n-C14:0), EC 2.3.1.51
   1-tetradecanoyl-sn-glycerol 3-phosphate + Myristoyl-ACP (n-C14:0ACP) => acyl carrier protein + 1,2-ditetradecanoyl-sn-glycerol 3-phosphate  (cytosol)
   Genes: SAG0323_RS112190

35. glycerol-3-phosphate acyltransferase (C14:1), EC 2.3.1.15
   Glycerol 3-phosphate + cis-tetradec-7-enoyl-[acyl-carrier protein] (n-C14:1) => 1-tetradec-7-enoyl-sn-glycerol 3-phosphate + acyl carrier protein  (cytosol)
   Genes: WP_001877125.1 or (SAG0323_RS117255 and SAG0323_RS118295)

36. 1-tetradec-7-enoyl-sn-glycerol 3-phosphate O-acyltransferase (n-C14:1), EC 2.3.1.51
   1-tetradec-7-enoyl-sn-glycerol 3-phosphate + cis-tetradec-7-enoyl-[acyl-carrier protein] (n-C14:1) => acyl carrier protein + 1,2-ditetradec-7-enoyl-sn-glycerol 3-phosphate  (cytosol)
   Genes: SAG0323_RS112190

37. CDP-diacylglycerol synthetase (n-C14:1), EC 2.7.7.41
   CTP + H+ + 1,2-ditetradec-7-enoyl-sn-glycerol 3-phosphate => CDP-1,2-ditetradec-7-enoylglycerol + Diphosphate  (cytosol)
   Genes: QOR44_RS09075 or SAG0323_RS115230

38. Phosphatidylglycerol synthase (n-C14:1), EC 2.7.8.5
   CDP-1,2-ditetradec-7-enoylglycerol + Glycerol 3-phosphate => CMP + H+ + Phosphatidylglycerophosphate (ditetradec-7-enoyl, n-C14:1)  (cytosol)
   Genes: WP_000239225.1 or SAG0323_RS116745

39. phosphatidylglycerol phosphate phosphatase (n-C14:1), EC 3.1.3.27
   H2O + Phosphatidylglycerophosphate (ditetradec-7-enoyl, n-C14:1) => Phosphatidylglycerol (ditetradec-7-enoyl, n-C14:1) + phosphate  (cytosol)
   Genes: SAG0323_RS119225

40. glycerol-3-phosphate acyltransferase (C16:0), EC 2.3.1.15
   Glycerol 3-phosphate + Palmitoyl-ACP (n-C16:0ACP) => 1-hexadecanoyl-sn-glycerol 3-phosphate + acyl carrier protein  (cytosol)
   Genes: WP_001877125.1 or (SAG0323_RS117255 and SAG0323_RS118295)

41. palmitoyl-1-acylglycerol-3-phosphate O-acyltransferase, EC 2.3.1.51
   1-hexadecanoyl-sn-glycerol 3-phosphate + Palmitoyl-CoA (n-C16:0CoA) => CoA + 1,2-dihexadecanoyl-sn-glycerol 3-phosphate  (cytosol)
   Genes: SAG0323_RS112190

42. CDP-diacylglycerol synthetase (n-C16:0), EC 2.7.7.41
   CTP + H+ + 1,2-dihexadecanoyl-sn-glycerol 3-phosphate => CDP-1,2-dihexadecanoylglycerol + Diphosphate  (cytosol)
   Genes: SAG0323_RS115230 or QOR44_RS09075

43. Phosphatidylglycerol synthase (n-C16:0), EC 2.7.8.5
   CDP-1,2-dihexadecanoylglycerol + Glycerol 3-phosphate => CMP + H+ + Phosphatidylglycerophosphate (dihexadecanoyl, n-C16:0)  (cytosol)
   Genes: WP_000239225.1 or SAG0323_RS116745

44. phosphatidylglycerol phosphate phosphatase (n-C16:0), EC 3.1.3.27
   H2O + Phosphatidylglycerophosphate (dihexadecanoyl, n-C16:0) => Phosphatidylglycerol (dihexadecanoyl, n-C16:0) + phosphate  (cytosol)
   Genes: SAG0323_RS119225

45. 1-hexadecanoyl-sn-glycerol 3-phosphate O-acyltransferase (n-C16:0), EC 2.3.1.51
   1-hexadecanoyl-sn-glycerol 3-phosphate + Palmitoyl-ACP (n-C16:0ACP) => acyl carrier protein + 1,2-dihexadecanoyl-sn-glycerol 3-phosphate  (cytosol)
   Genes: SAG0323_RS112190

46. glycerol-3-phosphate acyltransferase (C16:1), EC 2.3.1.15
   Glycerol 3-phosphate + cis-hexadec-9-enoyl-[acyl-carrier protein] (n-C16:1) => 1-hexadec-9-enoyl-sn-glycerol 3-phosphate + acyl carrier protein  (cytosol)
   Genes: WP_001877125.1 or (SAG0323_RS118295 and SAG0323_RS117255)

47. 1-hexadec-7-enoyl-sn-glycerol 3-phosphate O-acyltransferase (n-C16:1), EC 2.3.1.51
   1-hexadec-9-enoyl-sn-glycerol 3-phosphate + cis-hexadec-9-enoyl-[acyl-carrier protein] (n-C16:1) => acyl carrier protein + 1,2-dihexadec-9-enoyl-sn-glycerol 3-phosphate  (cytosol)
   Genes: SAG0323_RS112190

48. CDP-diacylglycerol synthetase (n-C16:1), EC 2.7.7.41
   CTP + H+ + 1,2-dihexadec-9-enoyl-sn-glycerol 3-phosphate => CDP-1,2-dihexadec-9-enoylglycerol + Diphosphate  (cytosol)
   Genes: QOR44_RS09075 or SAG0323_RS115230

49. Phosphatidylglycerol synthase (n-C16:1), EC 2.7.8.5
   CDP-1,2-dihexadec-9-enoylglycerol + Glycerol 3-phosphate => CMP + H+ + Phosphatidylglycerophosphate (dihexadec-9-enoyl, n-C16:1)  (cytosol)
   Genes: SAG0323_RS116745 or WP_000239225.1

50. phosphatidylglycerol phosphate phosphatase (n-C16:1), EC 3.1.3.27
   H2O + Phosphatidylglycerophosphate (dihexadec-9-enoyl, n-C16:1) => Phosphatidylglycerol (dihexadec-9-enoyl, n-C16:1) + phosphate  (cytosol)
   Genes: SAG0323_RS119225

51. glycerol-3-phosphate acyltransferase (C18:0), EC 2.3.1.15
   Glycerol 3-phosphate + Octadecanoyl-ACP (n-C18:0ACP) => 1-octadecanoyl-sn-glycerol 3-phosphate + acyl carrier protein  (cytosol)
   Genes: WP_001877125.1 or (SAG0323_RS117255 and SAG0323_RS118295)

52. stearoyl-1-acylglycerol-3-phosphate O-acyltransferase, EC 2.3.1.51
   1-octadecanoyl-sn-glycerol 3-phosphate + Stearoyl-CoA (n-C18:0CoA) => CoA + 1,2-dioctadecanoyl-sn-glycerol 3-phosphate  (cytosol)
   Genes: SAG0323_RS112190

53. CDP-diacylglycerol synthetase (n-C18:0), EC 2.7.7.41
   CTP + H+ + 1,2-dioctadecanoyl-sn-glycerol 3-phosphate => CDP-1,2-dioctadecanoylglycerol + Diphosphate  (cytosol)
   Genes: QOR44_RS09075 or SAG0323_RS115230

54. Phosphatidylglycerol synthase (n-C18:0), EC 2.7.8.5
   CDP-1,2-dioctadecanoylglycerol + Glycerol 3-phosphate => CMP + H+ + Phosphatidylglycerophosphate (dioctadecanoyl, n-C18:0)  (cytosol)
   Genes: SAG0323_RS116745 or WP_000239225.1

55. phosphatidylglycerol phosphate phosphatase (n-C18:0), EC 3.1.3.27
   H2O + Phosphatidylglycerophosphate (dioctadecanoyl, n-C18:0) => Phosphatidylglycerol (dioctadecanoyl, n-C18:0) + phosphate  (cytosol)
   Genes: SAG0323_RS119225

56. Phosphatidylserine syntase (n-C18:0), EC 2.7.8.8
   CDP-1,2-dioctadecanoylglycerol + L-serine => CMP + H+ + phosphatidylserine (dioctadecanoyl, n-C18:0)  (cytosol)

57. Phosphatidylserine decarboxylase (n-C18:0), EC 4.1.1.65
   H+ + phosphatidylserine (dioctadecanoyl, n-C18:0) => CO2 + phosphatidylethanolamine (dioctadecanoyl, n-C18:0)  (cytosol)

58. Phosphatidate phosphatase (n-C18:0), EC 3.1.3.4
   H2O + 1,2-dioctadecanoyl-sn-glycerol 3-phosphate => 1,2-Diacyl-sn-glycerol (dioctadecanoyl, n-C18:0) + phosphate  (cytosol)

59. diacylglycerol kinase (n-C18:0), EC 2.7.1.107
   1,2-Diacyl-sn-glycerol (dioctadecanoyl, n-C18:0) + ATP => ADP + H+ + 1,2-dioctadecanoyl-sn-glycerol 3-phosphate  (cytosol)
   Genes: WP_000744293.1 or WP_000833757.1 or WP_017645083.1 or SAG0323_RS119835

60. 1-octadecanoyl-sn-glycerol 3-phosphate O-acyltransferase (n-C18:0), EC 2.3.1.51
   1-octadecanoyl-sn-glycerol 3-phosphate + Octadecanoyl-ACP (n-C18:0ACP) => acyl carrier protein + 1,2-dioctadecanoyl-sn-glycerol 3-phosphate  (cytosol)
   Genes: SAG0323_RS112190

61. glycerol-3-phosphate acyltransferase (C18:1), EC 2.3.1.15
   Glycerol 3-phosphate + cis-octadec-11-enoyl-[acyl-carrier protein] (n-C18:1) => 1-octadec-11-enoyl-sn-glycerol 3-phosphate + acyl carrier protein  (cytosol)
   Genes: WP_001877125.1 or (SAG0323_RS117255 and SAG0323_RS118295)

62. 1-octadec-7-enoyl-sn-glycerol 3-phosphate O-acyltransferase (n-C18:1), EC 2.3.1.51
   1-octadec-11-enoyl-sn-glycerol 3-phosphate + cis-octadec-11-enoyl-[acyl-carrier protein] (n-C18:1) => acyl carrier protein + 1,2-dioctadec-11-enoyl-sn-glycerol 3-phosphate  (cytosol)
   Genes: SAG0323_RS112190

63. CDP-diacylglycerol synthetase (n-C18:1), EC 2.7.7.41
   CTP + H+ + 1,2-dioctadec-11-enoyl-sn-glycerol 3-phosphate => CDP-1,2-dioctadec-11-enoylglycerol + Diphosphate  (cytosol)
   Genes: SAG0323_RS115230 or QOR44_RS09075

64. Phosphatidylglycerol synthase (n-C18:1), EC 2.7.8.5
   CDP-1,2-dioctadec-11-enoylglycerol + Glycerol 3-phosphate => CMP + H+ + Phosphatidylglycerophosphate (dioctadec-11-enoyl, n-C18:1)  (cytosol)
   Genes: SAG0323_RS116745 or WP_000239225.1

65. phosphatidylglycerol phosphate phosphatase (n-C18:1), EC 3.1.3.27
   H2O + Phosphatidylglycerophosphate (dioctadec-11-enoyl, n-C18:1) => Phosphatidylglycerol (dioctadec-11-enoyl, n-C18:1) + phosphate  (cytosol)
   Genes: SAG0323_RS119225

66. anteisopentadecanoyl-glycerol-3-phosphate O-acyltransferase, EC 2.3.1.15
   fa4coa,Anteiso-C15:0 CoA Anteisopentadecanoyl-CoA + Glycerol 3-phosphate + H+ => 1-anteisopentadecanoyl-sn-glycerol 3-phosphate (12-methyl-tetradecanoyl, anteiso-C15) + CoA  (cytosol)
   Genes: WP_001877125.1 or (SAG0323_RS118295 and SAG0323_RS117255)

67. anteisopentadecanoyl-1-acylglycerol-3-phosphate O-acyltransferase, EC 2.3.1.51
   1-anteisopentadecanoyl-sn-glycerol 3-phosphate (12-methyl-tetradecanoyl, anteiso-C15) + fa4coa,Anteiso-C15:0 CoA Anteisopentadecanoyl-CoA => CoA + H+ + 1,2-dianteisopentadecanoyl-sn-glycerol 3-phosphate (12-methyl-tetradecanoyl, anteiso-C15)  (cytosol)
   Genes: SAG0323_RS112190

68. anteisopentadecanoyl-phosphatidate cytidylyltransferase, EC 2.7.7.41
   CTP + H+ + 1,2-dianteisopentadecanoyl-sn-glycerol 3-phosphate (12-methyl-tetradecanoyl, anteiso-C15) => CDP-1,2-dianteisopentadecanoylglycerol (12-methyl-tetradecanoyl, anteiso-C15) + Diphosphate  (cytosol)
   Genes: QOR44_RS09075 or SAG0323_RS115230

69. anteisopentadecanoyl-CDPdiacylglycerolsn-glycerol-3-phosphate 3-phosphatidyltransferase, EC 2.7.8.5
   CDP-1,2-dianteisopentadecanoylglycerol (12-methyl-tetradecanoyl, anteiso-C15) + Glycerol 3-phosphate => CMP + H+ + Phosphatidylglycerophosphate (12-methyl-tetradecanoyl, anteiso-C15)  (cytosol)
   Genes: WP_000239225.1 or SAG0323_RS116745

70. anteisopentadecanoyl-Phosphatidylglycerophosphate phosphohydrolase, EC 3.1.3.27
   H2O + Phosphatidylglycerophosphate (12-methyl-tetradecanoyl, anteiso-C15) => Phosphatidylglycerol (12-methyl-tetradecanoyl, anteiso-C15) + phosphate  (cytosol)
   Genes: SAG0323_RS119225

71. anteisoheptadecanoyl-glycerol-3-phosphate O-acyltransferase, EC 2.3.1.15
   fa12coa,Anteiso-C17:0 CoA Anteisoheptadecanoyl-CoA + Glycerol 3-phosphate => 1-anteisoheptadecanoyl-sn-glycerol 3-phosphate (14-methyl-hexadecanoyl, anteiso-C17) + CoA  (cytosol)
   Genes: WP_001877125.1 or (SAG0323_RS117255 and SAG0323_RS118295)

72. anteisoheptadecanoyl-1-acylglycerol-3-phosphate O-acyltransferase, EC 2.3.1.51
   1-anteisoheptadecanoyl-sn-glycerol 3-phosphate (14-methyl-hexadecanoyl, anteiso-C17) + fa12coa,Anteiso-C17:0 CoA Anteisoheptadecanoyl-CoA => CoA + 1,2-dianteisoheptadecanoyl-sn-glycerol 3-phosphate (14-methyl-hexadecanoyl, anteiso-C17)  (cytosol)
   Genes: SAG0323_RS112190

73. anteisoheptadecanoyl-phosphatidate cytidylyltransferase, EC 2.7.7.41
   CTP + H+ + 1,2-dianteisoheptadecanoyl-sn-glycerol 3-phosphate (14-methyl-hexadecanoyl, anteiso-C17) => CDP-1,2-dianteisoheptadecanoylglycerol (14-methyl-hexadecanoyl, anteiso-C17) + Diphosphate  (cytosol)
   Genes: QOR44_RS09075 or SAG0323_RS115230

74. anteisoheptadecanoyl-CDPdiacylglycerolsn-glycerol-3-phosphate 3-phosphatidyltransferase, EC 2.7.8.5
   CDP-1,2-dianteisoheptadecanoylglycerol (14-methyl-hexadecanoyl, anteiso-C17) + Glycerol 3-phosphate => CMP + H+ + Phosphatidylglycerophosphate (14-methyl-hexadecanoyl, anteiso-C17)  (cytosol)
   Genes: SAG0323_RS116745 or WP_000239225.1

75. anteisoheptadecanoyl-Phosphatidylglycerophosphate phosphohydrolase, EC 3.1.3.27
   H2O + Phosphatidylglycerophosphate (14-methyl-hexadecanoyl, anteiso-C17) => Phosphatidylglycerol (14-methyl-hexadecanoyl, anteiso-C17) + phosphate  (cytosol)
   Genes: SAG0323_RS119225

76. anteisoheptadecanoyl-CDPdiacylglycerol-serine O-phosphatidyltransferase, EC 2.7.8.8
   CDP-1,2-dianteisoheptadecanoylglycerol (14-methyl-hexadecanoyl, anteiso-C17) + L-serine => CMP + H+ + Phosphatidylserine (14-methyl-hexadecanoyl, anteiso-C17)  (cytosol)

77. anteisoheptadecanoyl-phosphatidylserine decarboxylase, EC 4.1.1.65
   H+ + Phosphatidylserine (14-methyl-hexadecanoyl, anteiso-C17) => CO2 + Phosphatidylethanolamine (14-methyl-hexadecanoyl, anteiso-C17)  (cytosol)

78. anteisoheptadecanoyl-phosphatidic acid phosphatase, EC 3.1.3.4
   H2O + 1,2-dianteisoheptadecanoyl-sn-glycerol 3-phosphate (14-methyl-hexadecanoyl, anteiso-C17) => 1,2-Dianteisoheptadecanoyl-sn-glycerol + phosphate  (cytosol)

79. anteisoheptadecanoyl-UDP-glucosyltransferase (monoglucosyl)
   1,2-Dianteisoheptadecanoyl-sn-glycerol + UDPglucose <=> H+ + Monoglucosyl-1,2 dianteisoheptadecanoylglycerol + UDP  (cytosol)

80. anteisoheptadecanoyl-UDP-glucosyltransferase (diglucosyl)
   Monoglucosyl-1,2 dianteisoheptadecanoylglycerol + UDPglucose <=> Diglucosyl-1,2 dianteisoheptadecanoylglycerol + H+ + UDP  (cytosol)

81. anteisoheptadecanoyl-Diacylglycerol kinase, EC 2.7.1.107
   1,2-Dianteisoheptadecanoyl-sn-glycerol + ATP => ADP + H+ + 1,2-dianteisoheptadecanoyl-sn-glycerol 3-phosphate (14-methyl-hexadecanoyl, anteiso-C17)  (cytosol)
   Genes: WP_000744293.1 or WP_000833757.1 or WP_017645083.1 or SAG0323_RS119835

82. isotetradecanoyl-glycerol-3-phosphate O-acyltransferase, EC 2.3.1.15
   Glycerol 3-phosphate + H+ + fa1coa,Iso-C14:0 CoA Isotetradecanoyl-CoA => 1-isotetradecanoyl-sn-glycerol 3-phosphate (12-methyl-tridecanoyl, iso-C14) + CoA  (cytosol)
   Genes: WP_001877125.1 or (SAG0323_RS117255 and SAG0323_RS118295)

83. isotetradecanoyl-1-acylglycerol-3-phosphate O-acyltransferase, EC 2.3.1.51
   1-isotetradecanoyl-sn-glycerol 3-phosphate (12-methyl-tridecanoyl, iso-C14) + fa1coa,Iso-C14:0 CoA Isotetradecanoyl-CoA => CoA + H+ + 1,2-diisotetradecanoyl-sn-glycerol 3-phosphate (12-methyl-tridecanoyl, iso-C14)  (cytosol)
   Genes: SAG0323_RS112190

84. isotetradecanoyl-phosphatidate cytidylyltransferase, EC 2.7.7.41
   CTP + H+ + 1,2-diisotetradecanoyl-sn-glycerol 3-phosphate (12-methyl-tridecanoyl, iso-C14) => CDP-1,2-diisotetradecanoylglycerol (12-methyl-tridecanoyl, iso-C14) + Diphosphate  (cytosol)
   Genes: QOR44_RS09075 or SAG0323_RS115230

85. isotetradecanoyl-CDPdiacylglycerolsn-glycerol-3-phosphate 3-phosphatidyltransferase, EC 2.7.8.5
   CDP-1,2-diisotetradecanoylglycerol (12-methyl-tridecanoyl, iso-C14) + Glycerol 3-phosphate => CMP + H+ + Phosphatidylglycerophosphate (12-methyltridecanoyl, iso-C14)  (cytosol)
   Genes: WP_000239225.1 or SAG0323_RS116745

86. isotetradecanoyl-Phosphatidylglycerophosphate phosphohydrolase, EC 3.1.3.27
   H2O + Phosphatidylglycerophosphate (12-methyltridecanoyl, iso-C14) => Phosphatidylglycerol (12-methyltridecanoyl, iso-C14) + phosphate  (cytosol)
   Genes: SAG0323_RS119225

87. isopentadecanoyl-glycerol-3-phosphate O-acyltransferase, EC 2.3.1.15
   Glycerol 3-phosphate + H+ + fa3coa,Iso-C15:0 CoA Isopentadecanoyl-CoA => 1-isopentadecanoyl-sn-glycerol 3-phosphate (13-methyl-tetradecanoyl, iso-C15) + CoA  (cytosol)
   Genes: WP_001877125.1 or (SAG0323_RS118295 and SAG0323_RS117255)

88. isopentadecanoyl-1-acylglycerol-3-phosphate O-acyltransferase, EC 2.3.1.51
   1-isopentadecanoyl-sn-glycerol 3-phosphate (13-methyl-tetradecanoyl, iso-C15) + fa3coa,Iso-C15:0 CoA Isopentadecanoyl-CoA => CoA + H+ + 1,2-diisopentadecanoyl-sn-glycerol 3-phosphate (13-methyl-tetradecanoyl, iso-C15)  (cytosol)
   Genes: SAG0323_RS112190

89. isopentadecanoyl-phosphatidate cytidylyltransferase, EC 2.7.7.41
   CTP + H+ + 1,2-diisopentadecanoyl-sn-glycerol 3-phosphate (13-methyl-tetradecanoyl, iso-C15) => CDP-1,2-diisopentadecanoylglycerol (13-methyl-tetradecanoyl, iso-C15) + Diphosphate  (cytosol)
   Genes: QOR44_RS09075 or SAG0323_RS115230

90. isopentadecanoyl-CDPdiacylglycerolsn-glycerol-3-phosphate 3-phosphatidyltransferase, EC 2.7.8.5
   CDP-1,2-diisopentadecanoylglycerol (13-methyl-tetradecanoyl, iso-C15) + Glycerol 3-phosphate => CMP + H+ + Phosphatidylglycerophosphate (13-methyltetradecanoyl, iso-C15)  (cytosol)
   Genes: WP_000239225.1 or SAG0323_RS116745

91. isopentadecanoyl-Phosphatidylglycerophosphate phosphohydrolase, EC 3.1.3.27
   H2O + Phosphatidylglycerophosphate (13-methyltetradecanoyl, iso-C15) => Phosphatidylglycerol (13-methyltetradecanoyl, iso-C15) + phosphate  (cytosol)
   Genes: SAG0323_RS119225

92. isohexadecanoyl-glycerol-3-phosphate O-acyltransferase, EC 2.3.1.15
   Glycerol 3-phosphate + H+ + fa6coa,Iso-C16:0 CoA Isohexadecanoyl-CoA => 1-isohexadecanoyl-sn-glycerol 3-phosphate (14-methyl-pentadecanoyl, iso-C16) + CoA  (cytosol)
   Genes: WP_001877125.1 or (SAG0323_RS118295 and SAG0323_RS117255)

93. isohexadecanoyl-1-acylglycerol-3-phosphate O-acyltransferase, EC 2.3.1.51
   1-isohexadecanoyl-sn-glycerol 3-phosphate (14-methyl-pentadecanoyl, iso-C16) + fa6coa,Iso-C16:0 CoA Isohexadecanoyl-CoA => CoA + H+ + 1,2-diisohexadecanoyl-sn-glycerol 3-phosphate (14-methyl-pentadecanoyl, iso-C16)  (cytosol)
   Genes: SAG0323_RS112190

94. isohexadecanoyl-phosphatidate cytidylyltransferase, EC 2.7.7.41
   CTP + H+ + 1,2-diisohexadecanoyl-sn-glycerol 3-phosphate (14-methyl-pentadecanoyl, iso-C16) => CDP-1,2-diisohexadecanoylglycerol (14-methyl-pentadecanoyl, iso-C16) + Diphosphate  (cytosol)
   Genes: QOR44_RS09075 or SAG0323_RS115230

95. isohexadecanoyl-CDPdiacylglycerolsn-glycerol-3-phosphate 3-phosphatidyltransferase, EC 2.7.8.5
   CDP-1,2-diisohexadecanoylglycerol (14-methyl-pentadecanoyl, iso-C16) + Glycerol 3-phosphate => CMP + H+ + Phosphatidylglycerophosphate (14-methylpentadecanoyl, iso-C16)  (cytosol)
   Genes: WP_000239225.1 or SAG0323_RS116745

96. isohexadecanoyl-Phosphatidylglycerophosphate phosphohydrolase, EC 3.1.3.27
   H2O + Phosphatidylglycerophosphate (14-methylpentadecanoyl, iso-C16) => Phosphatidylglycerol (14-methylpentadecanoyl, iso-C16) + phosphate  (cytosol)
   Genes: SAG0323_RS119225

97. isoheptadecanoyl-glycerol-3-phosphate O-acyltransferase, EC 2.3.1.15
   Glycerol 3-phosphate + fa11coa, Iso-C17:0 CoA Isoheptadecanoyl-CoA => 1-isoheptadecanoyl-sn-glycerol 3-phosphate (15-methyl-hexadecanoyl, iso-C17) + CoA  (cytosol)
   Genes: WP_001877125.1 or (SAG0323_RS117255 and SAG0323_RS118295)

98. isoheptadecanoyl-1-acylglycerol-3-phosphate O-acyltransferase, EC 2.3.1.51
   1-isoheptadecanoyl-sn-glycerol 3-phosphate (15-methyl-hexadecanoyl, iso-C17) + fa11coa, Iso-C17:0 CoA Isoheptadecanoyl-CoA => CoA + 1,2-diisoheptadecanoyl-sn-glycerol 3-phosphate (15-methyl-hexadecanoyl, iso-C17)  (cytosol)
   Genes: SAG0323_RS112190

99. isoheptadecanoyl-phosphatidate cytidylyltransferase, EC 2.7.7.41
   CTP + H+ + 1,2-diisoheptadecanoyl-sn-glycerol 3-phosphate (15-methyl-hexadecanoyl, iso-C17) => CDP-1,2-diisoheptadecanoylglycerol (15-methyl-hexadecanoyl, iso-C17) + Diphosphate  (cytosol)
   Genes: QOR44_RS09075 or SAG0323_RS115230

100. isoheptadecanoyl-CDPdiacylglycerolsn-glycerol-3-phosphate 3-phosphatidyltransferase, EC 2.7.8.5
   CDP-1,2-diisoheptadecanoylglycerol (15-methyl-hexadecanoyl, iso-C17) + Glycerol 3-phosphate => CMP + H+ + Phosphatidylglycerophosphate (15-methyl-hexadecanoyl, iso-C17)  (cytosol)
   Genes: SAG0323_RS116745 or WP_000239225.1

101. isoheptadecanoyl-Phosphatidylglycerophosphate phosphohydrolase, EC 3.1.3.27
   H2O + Phosphatidylglycerophosphate (15-methyl-hexadecanoyl, iso-C17) => Phosphatidylglycerol (15-methyl-hexadecanoyl, iso-C17) + phosphate  (cytosol)
   Genes: SAG0323_RS119225

102. isoheptadecanoyl-CDPdiacylglycerol-serine O-phosphatidyltransferase, EC 2.7.8.8
   CDP-1,2-diisoheptadecanoylglycerol (15-methyl-hexadecanoyl, iso-C17) + L-serine => CMP + H+ + Phosphatidylserine (15-methyl-hexadecanoyl, iso-C17)  (cytosol)

103. isoheptadecanoyl-phosphatidylserine decarboxylase, EC 4.1.1.65
   H+ + Phosphatidylserine (15-methyl-hexadecanoyl, iso-C17) => CO2 + Phosphatidylethanolamine (15-methyl-hexadecanoyl, iso-C17)  (cytosol)

104. isoheptadecanoyl-phosphatidic acid phosphatase, EC 3.1.3.4
   H2O + 1,2-diisoheptadecanoyl-sn-glycerol 3-phosphate (15-methyl-hexadecanoyl, iso-C17) => 1,2-Diisoheptadecanoyl-sn-glycerol + phosphate  (cytosol)

105. isoheptadecanoyl-Diacylglycerol kinase, EC 2.7.1.107
   1,2-Diisoheptadecanoyl-sn-glycerol + ATP => ADP + H+ + 1,2-diisoheptadecanoyl-sn-glycerol 3-phosphate (15-methyl-hexadecanoyl, iso-C17)  (cytosol)
   Genes: WP_017645083.1 or SAG0323_RS119835 or WP_000744293.1 or WP_000833757.1

106. glycerol-3-phosphate cytidylyltransferase, EC 2.7.7.39
   CTP + Glycerol 3-phosphate + H+ => CDPglycerol + Diphosphate  (cytosol)

107. Glycerol-3-Phosphate Dehydrogenase (NAD), EC 1.1.1.94
   Glycerol 3-phosphate + NAD+ <=> Dihydroxyacetone phosphate + H+ + NADH  (cytosol)
   Genes: SAG0323_RS121065 or SAG0323_RS121065

108. Alkaline Phosphatase, EC 3.1.3.1
   Dihydroxyacetone phosphate + H2O => glycerone + phosphate  (cytosol)
   Genes: QOR44_RS06790

109. glycerol-3-phosphate dehydrogenase (NADP), EC 1.1.1.94
   Glycerol 3-phosphate + NADP+ => Dihydroxyacetone phosphate + H+ + NADPH  (cytosol)
   Genes: SAG0323_RS121065 or SAG0323_RS121065

110. glycerol 3 phosphate oxidase, EC 1.1.3.21
   Glycerol 3-phosphate + O2 => Dihydroxyacetone phosphate + Hydrogen peroxide  (cytosol)
   Genes: SAG0323_RS116150 or glpO

111. apolipoprotein N acyl transferase, EC 2.3.1.-
   Acetyl-CoA + H2O + 2,3,4,5-Tetrahydrodipicolinate <=> N Acetyl L 2 amino 6 oxopimelate + CoA  (cytosol)
   Genes: 1154914.3.874.peg

112. CTP:D-fructose-6-phosphate 1-phosphotransferase
   CTP + D-Fructose 6-phosphate <=> CDP + D-Fructose 1,6-bisphosphate + H+  (cytosol)
   Genes: SAG0323_RS115405

113. diacylglycerol kinase (n-C12:0), EC 2.7.1.107
   1,2-Diacyl-sn-glycerol (didodecanoyl, n-C12:0) + ATP => ADP + H+ + 1,2-didodecanoyl-sn-glycerol 3-phosphate  (cytosol)
   Genes: SAG0323_RS119835 or WP_017645083.1 or WP_000833757.1 or WP_000744293.1

114. diacylglycerol kinase (n-C14:0), EC 2.7.1.107
   1,2-Diacyl-sn-glycerol (ditetradecanoyl, n-C14:0) + ATP => ADP + H+ + 1,2-ditetradecanoyl-sn-glycerol 3-phosphate  (cytosol)
   Genes: SAG0323_RS119835 or WP_017645083.1 or WP_000833757.1 or WP_000744293.1

115. diacylglycerol kinase (n-C14:1), EC 2.7.1.107
   1,2-Diacyl-sn-glycerol (ditetradec-7-enoyl, n-C14:1) + ATP => ADP + H+ + 1,2-ditetradec-7-enoyl-sn-glycerol 3-phosphate  (cytosol)
   Genes: WP_000744293.1 or WP_000833757.1 or WP_017645083.1 or SAG0323_RS119835

116. diacylglycerol kinase (n-C16:0), EC 2.7.1.107
   1,2-Diacyl-sn-glycerol (dihexadecanoyl, n-C16:0) + ATP => ADP + H+ + 1,2-dihexadecanoyl-sn-glycerol 3-phosphate  (cytosol)
   Genes: WP_000744293.1 or WP_000833757.1 or WP_017645083.1 or SAG0323_RS119835

117. diacylglycerol kinase (n-C16:1), EC 2.7.1.107
   1,2-Diacyl-sn-glycerol (dihexadec-9-enoyl, n-C16:1) + ATP => ADP + H+ + 1,2-dihexadec-9-enoyl-sn-glycerol 3-phosphate  (cytosol)
   Genes: WP_000744293.1 or WP_000833757.1 or WP_017645083.1 or SAG0323_RS119835

118. diacylglycerol kinase (n-C18:1), EC 2.7.1.107
   1,2-Diacyl-sn-glycerol (dioctadec-11-enoyl, n-C18:1) + ATP => ADP + H+ + 1,2-dioctadec-11-enoyl-sn-glycerol 3-phosphate  (cytosol)
   Genes: WP_000833757.1 or WP_000744293.1 or SAG0323_RS119835 or WP_017645083.1

119. Ethanolamine-Phosphate Cytidylyltransferase, EC 2.7.7.14
   (2-Aminoethyl)phosphonate + CTP + H+ => CMP-2-aminoethylphosphonate + Diphosphate  (cytosol)
   Genes: SAG0323_RS119470

120. Glycerophosphodiester Phosphodiesterase (Glycerophosphocholine), EC 3.1.4.2, 3.1.4.46
   sn-Glycero-3-phosphocholine + H2O => Choline + Glycerol 3-phosphate + H+  (cytosol)
   Genes: SAG0323_RS113875 or WP_000942629.1

121. Choline dehydrogenase (NADP)
   Choline + NADP+ <=> betaine aldehyde + H+ + NADPH  (cytosol)
   Genes: QOR44_RS07990 or SAG0323_RS113585 or SAG0323_RS117100 or SAG0323_RS117095

122. Choline Kinase, EC 2.7.1.32
   ATP + Choline => ADP + choline phosphate(1-) + H+  (cytosol)
   Genes: SAG0323_RS114325 or WP_000659719.1

123. Glycerophosphodiester phosphodiesterase (Glycerophosphoethanolamine), EC 3.1.4.46
   sn-Glycero-3-phosphoethanolamine + H2O => Ethanolamine + Glycerol 3-phosphate + H+  (cytosol)
   Genes: SAG0323_RS113875 or WP_000942629.1

124. Glycerophosphodiester phosphodiesterase (Glycerophosphoglycerol), EC 3.1.4.46
   Glycerophosphoglycerol + H2O => Glycerol 3-phosphate + Glycerol + H+  (cytosol)
   Genes: SAG0323_RS113875 or WP_000942629.1

125. anteisopentadecanoyl-Diacylglycerol kinase, EC 2.7.1.107
   1,2-Dianteisopentadecanoyl-sn-glycerol + ATP => ADP + H+ + 1,2-dianteisopentadecanoyl-sn-glycerol 3-phosphate (12-methyl-tetradecanoyl, anteiso-C15)  (cytosol)
   Genes: WP_000833757.1 or WP_000744293.1 or SAG0323_RS119835 or WP_017645083.1

126. isohexadecanoyl-Diacylglycerol kinase, EC 2.7.1.107
   1,2-Diisohexadecanoyl-sn-glycerol + ATP => ADP + H+ + 1,2-diisohexadecanoyl-sn-glycerol 3-phosphate (14-methyl-pentadecanoyl, iso-C16)  (cytosol)
   Genes: WP_000833757.1 or WP_000744293.1 or SAG0323_RS119835 or WP_017645083.1

127. isopentadecanoyl-Diacylglycerol kinase, EC 2.7.1.107
   1,2-Diisopentadecanoyl-sn-glycerol + ATP => ADP + H+ + 1,2-diisopentadecanoyl-sn-glycerol 3-phosphate (13-methyl-tetradecanoyl, iso-C15)  (cytosol)
   Genes: WP_000833757.1 or WP_000744293.1 or SAG0323_RS119835 or WP_017645083.1

128. isotetradecanoyl-Diacylglycerol kinase, EC 2.7.1.107
   1,2-Diisotetradecanoyl-sn-glycerol + ATP => ADP + H+ + 1,2-diisotetradecanoyl-sn-glycerol 3-phosphate (12-methyl-tridecanoyl, iso-C14)  (cytosol)
   Genes: SAG0323_RS119835 or WP_017645083.1 or WP_000833757.1 or WP_000744293.1

129. Lysolecithin 2,3-acylmutase
   2-Acyl-Sn-Glycero-3-Phosphocholine <=> lysophosphatidylcholine  (cytosol)
   Genes: SAG0323_RS112785 or glmM

130. CTP:N-methylethanolamine-phosphate cytidylyltransferase
   N-methylethanolaminium phosphate(1-) + CTP + H+ <=> CDP-N-methylethanolamine + Diphosphate  (cytosol)
   Genes: SAG0323_RS114785 or WP_011074745.1

131. Phosphoethanolamine Cytidyltransferase, EC 2.7.7.14
   CTP + O-phosphonatoethanaminium(1-) + H+ => CDP-ethanolamine(1-) + Diphosphate  (cytosol)
   Genes: SAG0323_RS119470

132. Alkyl Acylglycerol Phosphoethanolamine Transferase
   1-alkyl 2-acylglycerol + CDP-ethanolamine(1-) + H+ => 1-alkyl 2-acylglycerol 3-phosphoethanolamine + CMP + H2O  (cytosol)
   Genes: SAG0323_RS116085 or mraY

Genes: SAG0323_RS121360, fabD, SAG0323_RS112190, SAG0323_RS116085, mraY, QOR44_RS06790, 1154914.3.874.peg, QOR44_RS07990, SAG0323_RS113585, SAG0323_RS117100, SAG0323_RS117095, SAG0323_RS114325, WP_000659719.1, SAG0323_RS117770, SAG0323_RS115405, SAG0323_RS119835, WP_017645083.1, WP_000833757.1, WP_000744293.1, QOR44_RS09075, SAG0323_RS115230, SAG0323_RS119470, WP_001877125.1, SAG0323_RS118295, SAG0323_RS117255, SAG0323_RS121065, SAG0323_RS116150, glpO, SAG0323_RS115870, QOR44_RS09470, QOR44_RS01865, SAG0323_RS120570, glpK, SAG0323_RS116155, SAG0323_RS113875, WP_000942629.1, SAG0323_RS112785, glmM, SAG0323_RS114785, WP_011074745.1, SAG0323_RS119225, WP_000239225.1, SAG0323_RS116745

Subsystem: Glycerophospholipid metabolism